Oxidative Phosphorylation in an organism or community that the file does not name
Subsystem of SRR9222178.asm1 (Gibbons-Lab/2021_microbiome_course_data), a genome-scale metabolic model of an organism or community that the file does not name. It holds 39 reactions and 49 genes.
The model file names no subsystems; reactions are grouped by the subsystem or pathway that their identifiers have in BiGG, VMH, KEGG or MetaCyc, so a group may be only a fragment of its pathway.

1. ATP synthase (four protons for one ATP) (periplasm) (ATPS4rpp), EC 3.6.3.14
   ADP [cytosol] + 4 H+ [periplasm] + Phosphate [cytosol] ⇌ ATP [cytosol] + H2O [cytosol] + 3 H+ [cytosol]
   Genes: (k141_184_32 and k141_184_33 and k141_184_36 and k141_184_37 and k141_184_38 and k141_184_39) or (k141_184_32 and k141_184_33 and k141_184_35 and k141_184_36 and k141_184_37 and k141_184_38 and k141_184_39) or (k141_184_32 and k141_184_33 and k141_184_34 and k141_184_35 and k141_184_36 and k141_184_37 and k141_184_38 and k141_184_39)
   MetaNetX MNXR96136

2. Cytochrome oxidase bd (ubiquinol-8: 2 protons) (CYTBD)
   2 H+ [cytosol] + 0.5 O2 [cytosol] + Ubiquinol-8 [cytosol] → H2O [cytosol] + 2 H+ [extracellular space] + Ubiquinone-8 [cytosol]
   Genes: k141_188_18 or (k141_188_17 and k141_188_18)
   MetaNetX MNXR97031

3. Cytochrome oxidase bd (ubiquinol-8: 2 protons) (periplasm) (CYTBDpp)
   2 H+ [cytosol] + 0.5 O2 [cytosol] + Ubiquinol-8 [cytosol] → H2O [cytosol] + 2 H+ [periplasm] + Ubiquinone-8 [cytosol]
   Genes: k141_188_18 or (k141_188_17 and k141_188_18)
   MetaNetX MNXR97031

4. Formate dehydrogenase (quinone-8) (periplasm) (FDH4pp)
   Formate [periplasm] + 2 H+ [cytosol] + Ubiquinone-8 [cytosol] → CO2 [periplasm] + H+ [periplasm] + Ubiquinol-8 [cytosol]
   Genes: k141_140_9 or (k141_140_9 and k141_84_7)
   Rhea 29075, 29076; MetaNetX MNXR99478

5. Formate dehydrogenase (quinone-8) (periplasm) (FDH4pp_1), EC 1.2.2.1
   Formate [periplasm] + 2 H+ [cytosol] + Ubiquinone-8 [cytosol] → CO2 [cytosol] + H+ [periplasm] + Ubiquinol-8 [cytosol]
   Genes: k141_140_9 and k141_84_7
   MetaNetX MNXR99479

6. Glycerol-3-phosphate dehydrogenase (ubiquinone-8) (G3PD5)
   Glycerol 3-phosphate + Ubiquinone-8 → Dihydroxyacetone phosphate + Ubiquinol-8  (cytosol)
   Genes: k141_147_14
   Rhea 28751, 28752; MetaNetX MNXR99880

7. Hydrogenase (ubiquinone-8: 2 protons) (periplasm) (HYD1pp)
   Hydrogen [cytosol] + 2 H+ [cytosol] + Ubiquinone-8 [cytosol] → 2 H+ [periplasm] + Ubiquinol-8 [cytosol]
   Genes: k141_182_17 or k141_78_56 or k141_8_16 or (k141_182_17 and k141_78_56) or (k141_78_55 and k141_78_56) or (k141_78_56 and k141_84_8) or (k141_78_56 and k141_99_3) or (k141_78_55 and k141_78_56 and k141_78_57)
   Rhea 29059, 29060; MetaNetX MNXR100753

8. D-lactate dehydrogenase (LDH_D2)
   D-Lactate + Ubiquinone-8 → Pyruvate + Ubiquinol-8  (cytosol)
   Genes: k141_150_3
   Rhea 29079, 29080; MetaNetX MNXR101039

9. NADPH Quinone Reductase (Ubiquinone-8) (NADPHQR2)
   H+ + NADPH + Ubiquinone-8 → NADP+ + Ubiquinol-8  (cytosol)
   Genes: k141_150_16 or k141_182_165
   Rhea 29111, 29112; MetaNetX MNXR101891

10. Nitrate reductase (Ubiquinol-8) (NO3R1)
   2 H+ [cytosol] + Nitrate [cytosol] + Ubiquinol-8 [cytosol] → H2O [cytosol] + 2 H+ [extracellular space] + Nitrite [cytosol] + Ubiquinone-8 [cytosol]
   Genes: k141_225_13 or (k141_225_13 and k141_225_15)
   Rhea 29147, 29148; MetaNetX MNXR101986

11. Nitrate reductase (Ubiquinol-8) (periplasm) (NO3R1pp)
   2 H+ [cytosol] + Nitrate [cytosol] + Ubiquinol-8 [cytosol] → H2O [cytosol] + 2 H+ [periplasm] + Nitrite [cytosol] + Ubiquinone-8 [cytosol]
   Genes: (k141_225_13 and k141_225_15 and k141_225_16) or (k141_225_11 and k141_225_13 and k141_225_15 and k141_225_16)
   Rhea 29147, 29148; MetaNetX MNXR101986

12. Polyphosphate kinase (PPK)
   ATP + Phosphate → ADP + Diphosphate  (cytosol)
   Genes: k141_52_15 or k141_54_12

13. Polyphosphate kinase (PPK2)
   ATP + Diphosphate → ADP + Inorganic triphosphate  (cytosol)
   Genes: k141_52_15 or k141_54_12

14. Quinol monooxygenase (Ubiquinol-8) (QMO2)
   2 O2 + Ubiquinol-8 → 2 H+ + 2 Superoxide anion + Ubiquinone-8  (cytosol)
   Rhea 29175, 29176; MetaNetX MNXR103392

15. Succinate dehyrdogenase (SUCD4)
   FADH2 + Ubiquinone-8 → FAD + Ubiquinol-8  (cytosol)
   Genes: k141_190_11 or (k141_222_17 and k141_222_18)
   MetaNetX MNXR104630

16. Succinate dehydrogenase (irreversible) (SUCDi)
   Ubiquinone-8 + Succinate → Fumarate + Ubiquinol-8  (cytosol)
   Genes: k141_182_123 or k141_190_11
   Rhea 29187, 29188; MetaNetX MNXR99641

17. Tetrathionate Dehydrogenase ubiquinone 8  periplasm (TETDHpp3)
   Ubiquinol-8 [cytosol] + Tetrathionate [periplasm] → 2 H+ [periplasm] + Ubiquinone-8 [cytosol] + 2 Thiosulfate [periplasm]
   Genes: k141_93_46 and k141_93_47
   MetaNetX MNXR104781

18. Thiosulfate Dehydrogenase menaquinone 8  periplasm (TSULDHpp1)
   2 H+ [periplasm] + Menaquinol 8 [cytosol] + Thiosulfate [periplasm] → Hydrogen sulfide [periplasm] + 2 H+ [cytosol] + Menaquinone 8 [cytosol] + Sulfite [periplasm]
   Genes: k141_123_6 and k141_196_16
   MetaNetX MNXR104960

19. Formate Dehydrogenase (menaquinone-8) (periplasm) (FDH5pp)
   Formate [periplasm] + 2 H+ [cytosol] + Menaquinone 8 [cytosol] → CO2 [periplasm] + H+ [periplasm] + Menaquinol 8 [cytosol]
   Genes: k141_140_9 or (k141_140_9 and k141_84_7)
   MetaNetX MNXR99480

20. Cytochrome oxidase bd (menaquinol-8: 2 protons) (periplasm) (CYTBD2pp)
   2 H+ [cytosol] + Menaquinol 8 [cytosol] + 0.5 O2 [cytosol] → H2O [cytosol] + 2 H+ [periplasm] + Menaquinone 8 [cytosol]
   Genes: (k141_188_17 and k141_188_18) or (k141_188_17 and k141_188_18 and k141_78_54)
   MetaNetX MNXR97032

21. Formate Dehydrogenase (menaquinone-8) (periplasm) (FDH5pp_1), EC 1.2.2.1
   Formate [periplasm] + 2 H+ [cytosol] + Menaquinone 8 [cytosol] → CO2 [cytosol] + H+ [periplasm] + Menaquinol 8 [cytosol]
   Genes: k141_140_9 and k141_84_7
   MetaNetX MNXR99481

22. Dimethyl sulfoxide reductase (Menaquinol 8) (periplasm) (DMSOR1pp)
   Dimethyl sulfoxide [periplasm] + Menaquinol 8 [cytosol] → Dimethyl sulfide [periplasm] + H2O [periplasm] + Menaquinone 8 [cytosol]
   Genes: k141_144_5 or k141_62_14 or (k141_62_14 and k141_62_15)
   MetaNetX MNXR97530

23. Glycerol-3-phosphate dehydrogenase (menaquinone-8) (G3PD6)
   Glycerol 3-phosphate + Menaquinone 8 → Dihydroxyacetone phosphate + Menaquinol 8  (cytosol)
   Genes: k141_147_14
   Rhea 29223, 29224; MetaNetX MNXR99881

24. Nitrate reductase (Menaquinol-8) (NO3R2)
   2 H+ [cytosol] + Menaquinol 8 [cytosol] + Nitrate [cytosol] → H2O [cytosol] + 2 H+ [extracellular space] + Menaquinone 8 [cytosol] + Nitrite [cytosol]
   Genes: k141_225_13 and k141_225_15
   Rhea 29139, 29140; MetaNetX MNXR101988

25. Hydrogenase (menaquinone8: 2 protons) (periplasm) (HYD2pp)
   Hydrogen [cytosol] + 2 H+ [cytosol] + Menaquinone 8 [cytosol] → 2 H+ [periplasm] + Menaquinol 8 [cytosol]
   Genes: k141_78_56 or (k141_78_55 and k141_78_56) or (k141_78_56 and k141_84_8) or (k141_78_55 and k141_78_56 and k141_78_57)
   Rhea 29051, 29052; MetaNetX MNXR100754

26. Nitrate reductase (Menaquinol-8) (periplasm) (NO3R2pp)
   2 H+ [cytosol] + Menaquinol 8 [cytosol] + Nitrate [cytosol] → H2O [cytosol] + 2 H+ [periplasm] + Menaquinone 8 [cytosol] + Nitrite [cytosol]
   Genes: (k141_225_11 and k141_225_13 and k141_225_15) or (k141_225_13 and k141_225_15 and k141_225_16) or (k141_225_11 and k141_225_13 and k141_225_15 and k141_225_16)
   Rhea 29139, 29140; MetaNetX MNXR101988

27. NADPH Quinone Reductase (Menaquinone-8) (NADPHQR3)
   H+ + Menaquinone 8 + NADPH → Menaquinol 8 + NADP+  (cytosol)
   Genes: k141_150_16 or k141_182_165 or k141_202_13
   Rhea 29115, 29116; MetaNetX MNXR101892

28. Tetrathionate Dehydrogenase menaquinone 8  periplasm (TETDHpp1)
   Menaquinol 8 [cytosol] + Tetrathionate [periplasm] → 2 H+ [periplasm] + Menaquinone 8 [cytosol] + 2 Thiosulfate [periplasm]
   Genes: k141_93_46 and k141_93_47
   MetaNetX MNXR104779

29. Thiosulfate Dehydrogenase Demethylmenaquinol 8  periplasm (TSULDHpp2)
   2-Demethylmenaquinol 8 [cytosol] + 2 H+ [periplasm] + Thiosulfate [periplasm] → 2-Demethylmenaquinone 8 [cytosol] + Hydrogen sulfide [periplasm] + 2 H+ [cytosol] + Sulfite [periplasm]
   Genes: k141_123_6 and k141_196_16
   MetaNetX MNXR104961

30. Hydrogenase (Demethylmenaquinone-8: 2 protons) (periplasm) (HYD3pp), EC 1.18.99.1
   2-Demethylmenaquinone 8 [cytosol] + Hydrogen [cytosol] + 2 H+ [cytosol] → 2-Demethylmenaquinol 8 [cytosol] + 2 H+ [periplasm]
   Genes: k141_78_56 or (k141_78_55 and k141_78_56) or (k141_78_56 and k141_84_8) or (k141_78_55 and k141_78_56 and k141_78_57)
   MetaNetX MNXR100755

31. Dimethyl sulfoxide reductase (Demethylmenaquinol 8) (periplasm) (DMSOR2pp)
   2-Demethylmenaquinol 8 [cytosol] + Dimethyl sulfoxide [periplasm] → 2-Demethylmenaquinone 8 [cytosol] + Dimethyl sulfide [periplasm] + H2O [periplasm]
   Genes: k141_144_5 or k141_62_14 or (k141_62_14 and k141_62_15)
   MetaNetX MNXR97532

32. NADPH Quinone Reductase (2-Demethylmenaquinone-8) (NADPHQR4)
   2-Demethylmenaquinone 8 + H+ + NADPH → 2-Demethylmenaquinol 8 + NADP+  (cytosol)
   Genes: k141_150_16 or k141_182_165
   Rhea 30511, 30512; MetaNetX MNXR101893

33. Tetrathionate Dehydrogenase Demethylmenaquinol 8 periplasm (TETDHpp2)
   2-Demethylmenaquinol 8 [cytosol] + Tetrathionate [periplasm] → 2-Demethylmenaquinone 8 [cytosol] + 2 H+ [periplasm] + 2 Thiosulfate [periplasm]
   Genes: k141_93_46 and k141_93_47
   MetaNetX MNXR104780

34. Thiosulfate Dehydrogenase ubiquinone 8  periplasm (TSULDHpp3)
   2 H+ [periplasm] + Ubiquinol-8 [cytosol] + Thiosulfate [periplasm] → Hydrogen sulfide [periplasm] + 2 H+ [cytosol] + Ubiquinone-8 [cytosol] + Sulfite [periplasm]
   Genes: k141_123_6 and k141_196_16
   MetaNetX MNXR104962

35. Trimethylamine N-oxide reductase (demethylmenaquinol 8) (periplasm) (TMAOR2pp)
   2-Demethylmenaquinol 8 [cytosol] + H+ [periplasm] + Trimethylamine N-oxide [periplasm] → 2-Demethylmenaquinone 8 [cytosol] + H2O [periplasm] + Trimethylamine [periplasm]
   Genes: k141_144_5 or k141_196_8
   MetaNetX MNXR104881

36. Trimethylamine N-oxide reductase (menaquinol 8) (periplasm) (TMAOR1pp)
   H+ [periplasm] + Menaquinol 8 [cytosol] + Trimethylamine N-oxide [periplasm] → H2O [periplasm] + Menaquinone 8 [cytosol] + Trimethylamine [periplasm]
   Genes: k141_144_5 or k141_196_8
   MetaNetX MNXR104879

37. Trithionate Reductase (TTONR1pp)
   Menaquinol 8 [cytosol] + Trithionate [periplasm] → 4 H+ [cytosol] + Menaquinone 8 [cytosol] + Sulfite [periplasm] + Thiosulfate [periplasm]
   Genes: k141_93_46 and k141_93_47
   MetaNetX MNXR104973

38. Thioredoxin reductase (NADPH) (TRDR), EC 1.6.4.5, 1.8.1.9
   H+ + NADPH + Oxidized thioredoxin → NADP+ + Reduced thioredoxin  (cytosol)
   Genes: k141_118_26 or k141_151_6 or k141_43_10 or k141_78_113 or (k141_43_10 and k141_78_113) or (k141_135_67 and k141_163_18 and k141_43_10 and k141_78_113)
   KEGG R02016; MetaNetX MNXR104766

39. Trithionate Reductase (TTONR2pp)
   Ubiquinol-8 [cytosol] + Trithionate [extracellular space] → 4 H+ [cytosol] + Ubiquinone-8 [cytosol] + Sulfite [extracellular space] + Thiosulfate [extracellular space]
   Genes: k141_93_46 and k141_93_47
   MetaNetX MNXR104974